Pyramidobacter piscolens W5455 (cgj-tang/MAMBO_MCMC_run): Alanine and Aspartate Metabolism
Organism: Pyramidobacter piscolens W5455
7 reactions and 17 genes.
The model file names no subsystems; reactions are grouped by the subsystem or pathway that their identifiers have in BiGG, VMH, KEGG or MetaCyc, so a group may be only a fragment of its pathway.

1. alanine racemase, EC 5.1.1.1
   L-alanine ⇌ D-alanine  (cytosol)
   Genes: g.1034.peg.1134 [g108]

2. D-alanine--D-alanine ligase (EC 6.3.2.4)
   2 D-alanine + ATP → ADP + D-Alanyl-D-alanine + H+ + phosphate  (cytosol)
   Genes: Unknown [g6]

3. N-Acetyl-L-aspartate amidohydrolase, EC 3.5.1.15
   N-acetyl-L-aspartate(2-) + H2O → acetate + L-aspartate(1-)  (cytosol)
   Genes: g.1034.peg.1843 [g400]

4. argininosuccinate synthase, reversible, EC 6.3.4.5
   L-aspartate(1-) + ATP + L-citrulline ⇌ AMP + N(omega)-(L-Arginino)succinate + H+ + Diphosphate  (cytosol)
   Genes: 352165.3.peg.2203 [g117]

5. L-aspartase, EC 4.3.1.1
   L-aspartate(1-) → Fumarate + Ammonium  (cytosol)
   Genes: 352165.3.peg.2356 [g121]

6. aspartate transaminase, EC 2.6.1.1
   2-Oxoglutarate + L-aspartate(1-) ⇌ L-glutamate(1-) + Oxaloacetate  (cytosol)
   Genes: 352165.3.peg.1796 [g122] or 352165.3.peg.1947 [g123] or 352165.3.peg.2247 [g124] or 352165.3.peg.2307 [g125] or 352165.3.peg.2347 [g126] or 352165.3.peg.2348 [g127] or 352165.3.peg.269 [g128] or 352165.3.peg.301 [g129] or 352165.3.peg.425 [g130] or 352165.3.peg.624 [g131]

7. L-Asparagine amidohydrolase Alanine and aspartate metabolism / Cyanoamino acid metabolism / Nitrogen metabolism EC:3.5.1.1 EC:3.5.1.38
   L-asparagine + H2O → L-aspartate(1-) + Ammonium  (cytosol)
   Genes: 352165.3.peg.1365 [g676] or 352165.3.peg.670 [g677]